A KEGG organism pathway
Organism: Selenomonas sp. oral taxon 136 (Prokaryotes > Bacteria > other Bacillota > Selenomonas)
Derived from the reference map by orthology, which does not show that the pathway is active here.

Reaction sequence 1
1. Nitrate => Nitrite. Nitrite + Acceptor + H2O <=> Nitrate + Reduced acceptor (R00798, EC 1.7.99.-). Catalysed by nitrate reductase / nitrite oxidoreductase, alpha subunit: narZ (AXE86_04570); nitrate reductase / nitrite oxidoreductase, beta subunit: narH (AXE86_04565); nitrate reductase gamma subunit: AXE86_04555. Alternatively: Nitrate + Hydroquinone <=> Nitrite + Quinone + H2O (R09497, EC 1.7.5.1). Catalysed by nitrate reductase / nitrite oxidoreductase, alpha subunit: narZ; nitrate reductase / nitrite oxidoreductase, beta subunit: narH; nitrate reductase gamma subunit: AXE86_04555.
2. Nitrite => Ammonia. Ammonia + 2 H2O + 6 Ferricytochrome c <=> Nitrite + 6 Ferrocytochrome c + 6 H+ (R05712, EC 1.7.2.2). Catalysed by nitrite reductase (cytochrome c-552): AXE86_01130; cytochrome c nitrite reductase small subunit: AXE86_01135.

Further reactions
- Nitrogen => Ammonia. 16 ATP + Nitrogen + 8 Reduced ferredoxin + 8 H+ + 16 H2O <=> 16 Orthophosphate + 16 ADP + 8 Oxidized ferredoxin + 2 Ammonia + Hydrogen (R05185, EC 1.18.6.1). Catalysed by nitrogenase molybdenum-iron protein alpha chain: AXE86_01940; nitrogenase iron protein NifH: AXE86_01945.

Name of this pathway: Nitrogen cycle - Selenomonas sp. oral taxon 136
KEGG pathway selo01310
Class: Pathway map

Modules complete in this genome
- Dissimilatory nitrate reduction, nitrate => ammonia (M00530)
